bin25.fa_assembly.RAST.mdl (vicru93/Community-scale-metabolic-modelling-in-AD): Arginine and proline metabolism
Organism: an organism or community that the file does not name
17 reactions and 25 genes.
The model file names no subsystems; reactions are grouped by the subsystem or pathway that their identifiers have in BiGG, VMH, KEGG or MetaCyc, so a group may be only a fragment of its pathway.

reaction | equation | compartment | EC | gene rule | PMID
rxn01637_c0: N2-Acetyl-L-ornithine:2-oxoglutarate aminotransferase | 2-Oxoglutarate + N-Acetylornithine <-> L-Glutamate + 2-Acetamido-5-oxopentanoate | cytosol | 2.6.1.11 | (bin25.fa_assembly.RAST.CDS.1795_mRNA and bin25.fa_assembly.RAST.CDS.1795) or (bin25.fa_assembly.RAST.CDS.1020 and bin25.fa_assembly.RAST.CDS.1020_mRNA) | -
rxn00179_c0: ATP:L-glutamate 5-phosphotransferase | ATP + L-Glutamate -> ADP + L-Glutamyl 5-phosphate | cytosol | 2.7.2.11 | bin25.fa_assembly.RAST.CDS.782 | -
rxn02373_c0: L-glutamate-5-semialdehyde:NADP+ 5-oxidoreductase (phosphorylating) | NADPH + H+ + L-Glutamyl 5-phosphate -> NADP + Phosphate + L-Glutamate5-semialdehyde | cytosol | 1.2.1.41 | bin25.fa_assembly.RAST.CDS.783 and bin25.fa_assembly.RAST.CDS.783_mRNA | -
rxn02374_c0: L-glutamate 5-semialdehyde dehydratase (spontaneous) | L-Glutamate5-semialdehyde -> H2O + H+ + 1-Pyrroline-5-carboxylate | cytosol | - | - | -
rxn00931_c0: L-Proline:NADP+ 5-oxidoreductase | NADP + L-Proline <-> NADPH + 2 H+ + 1-Pyrroline-5-carboxylate | cytosol | 1.5.1.2 | bin25.fa_assembly.RAST.CDS.2760_mRNA and bin25.fa_assembly.RAST.CDS.2760 and bin25.fa_assembly.RAST.CDS.2437_mRNA and bin25.fa_assembly.RAST.CDS.2437 | -
rxn00929_c0: L-Proline:NAD+ 5-oxidoreductase | NAD + L-Proline <-> NADH + 2 H+ + 1-Pyrroline-5-carboxylate | cytosol | 1.5.1.2 | bin25.fa_assembly.RAST.CDS.2760_mRNA and bin25.fa_assembly.RAST.CDS.2760 and bin25.fa_assembly.RAST.CDS.2437_mRNA and bin25.fa_assembly.RAST.CDS.2437 | -
rxn00192_c0: Acetyl-CoA:L-glutamate N-acetyltransferase | Acetyl-CoA + L-Glutamate -> CoA + H+ + N-Acetyl-L-glutamate | cytosol | 2.3.1.1 | bin25.fa_assembly.RAST.CDS.1793 or (bin25.fa_assembly.RAST.CDS.2107_mRNA and bin25.fa_assembly.RAST.CDS.2107) | -
rxn01636_c0: N2-Acetyl-L-ornithine:L-glutamate N-acetyltransferase | L-Glutamate + N-Acetylornithine <-> Ornithine + N-Acetyl-L-glutamate | cytosol | 2.3.1.35 | bin25.fa_assembly.RAST.CDS.1793 | -
rxn00470_c0: L-ornithine carboxy-lyase (putrescine-forming) | Ornithine + H+ -> CO2 + Putrescine | cytosol | 4.1.1.17 | bin25.fa_assembly.RAST.CDS.2680 | -
rxn01019_c0: Carbamoyl-phosphate:L-ornithine carbamoyltransferase | Ornithine + Carbamoylphosphate -> Phosphate + H+ + Citrulline | cytosol | 2.1.3.3 | bin25.fa_assembly.RAST.CDS.1019 and bin25.fa_assembly.RAST.CDS.1019_mRNA | -
rxn01917_c0: ATP:N-acetyl-L-glutamate 5-phosphotransferase | ATP + N-Acetyl-L-glutamate <-> ADP + n-acetylglutamyl-phosphate | cytosol | 2.7.2.8 | bin25.fa_assembly.RAST.CDS.1794 and bin25.fa_assembly.RAST.CDS.1794_mRNA | -
rxn02465_c0: N-acetyl-L-glutamate-5-semialdehyde:NADP+ 5-oxidoreductase (phosphrylating) | NADPH + H+ + n-acetylglutamyl-phosphate -> NADP + Phosphate + 2-Acetamido-5-oxopentanoate | cytosol | 1.2.1.38 | bin25.fa_assembly.RAST.CDS.1792 and bin25.fa_assembly.RAST.CDS.1792_mRNA | -
rxn00405_c0: L-arginine carboxy-lyase (agmatine-forming) | L-Arginine + H+ -> CO2 + Agmatine | cytosol | 4.1.1.19 | bin25.fa_assembly.RAST.CDS.2680 | -
rxn00858_c0: Agmatine amidinohydrolase | H2O + Agmatine -> Urea + Putrescine | cytosol | 3.5.3.11 | bin25.fa_assembly.RAST.CDS.1916_mRNA and bin25.fa_assembly.RAST.CDS.1916 | -
rxn01459_c0: 4-Aminobutyraldehyde:NAD+ oxidoreductase | H2O + NADP + 4-Aminobutanal -> NADPH + 2 H+ + GABA | cytosol | 1.2.1.3 | bin25.fa_assembly.RAST.CDS.485 and bin25.fa_assembly.RAST.CDS.485_mRNA | -
rxn01851_c0: 4-aminobutanal:NAD+ 1-oxidoreductase | H2O + NAD + 4-Aminobutanal -> NADH + 2 H+ + GABA | cytosol | 1.2.1.-, 1.2.1.3, 1.2.1.19 | bin25.fa_assembly.RAST.CDS.485 and bin25.fa_assembly.RAST.CDS.485_mRNA | -
rxn05129_c0: rxn05129 | Phosphocreatine -> Phosphate + Creatinine | cytosol | - | - | -

Genes: bin25.fa_assembly.RAST.CDS.782, bin25.fa_assembly.RAST.CDS.1793, bin25.fa_assembly.RAST.CDS.2107_mRNA, bin25.fa_assembly.RAST.CDS.2107, bin25.fa_assembly.RAST.CDS.2680, bin25.fa_assembly.RAST.CDS.1795_mRNA, bin25.fa_assembly.RAST.CDS.1795, bin25.fa_assembly.RAST.CDS.1020, bin25.fa_assembly.RAST.CDS.1020_mRNA, bin25.fa_assembly.RAST.CDS.1794, bin25.fa_assembly.RAST.CDS.1794_mRNA, bin25.fa_assembly.RAST.CDS.2760_mRNA, bin25.fa_assembly.RAST.CDS.2760, bin25.fa_assembly.RAST.CDS.2437_mRNA, bin25.fa_assembly.RAST.CDS.2437, bin25.fa_assembly.RAST.CDS.1916_mRNA, bin25.fa_assembly.RAST.CDS.1916, bin25.fa_assembly.RAST.CDS.485, bin25.fa_assembly.RAST.CDS.485_mRNA, bin25.fa_assembly.RAST.CDS.783, bin25.fa_assembly.RAST.CDS.783_mRNA, bin25.fa_assembly.RAST.CDS.1792, bin25.fa_assembly.RAST.CDS.1792_mRNA, bin25.fa_assembly.RAST.CDS.1019, bin25.fa_assembly.RAST.CDS.1019_mRNA